One subsystem of acaldus (SophiaSantos/DesignOptimizationMicrobialCommunities), a genome-scale metabolic model of an organism or community that the file does not name: 5 reactions.
The model file names no subsystems; reactions are grouped by the subsystem or pathway that their identifiers have in BiGG, VMH, KEGG or MetaCyc, so a group may be only a fragment of its pathway.

1. Nitrate + Ubiquinol-8 => Ubiquinone-8 + H2O + Nitrite
   Nitrate + Ubiquinol-8 -> Ubiquinone-8 + H2O + Nitrite  (cytoplasmic)

2. Nitrite + 3 NADH + 3 H+ => Ammonia + 3 NAD+ + 2 H2O
   3 NADH + 3 H+ + Nitrite -> Ammonia + 3 NAD+ + 2 H2O  (cytoplasmic)

3. HCO3- + H+ <=> CO2 + H2O
   HCO3- + H+ <-> CO2 + H2O  (cytoplasmic)

4. ATP + Carbamate <=> ADP + Carbamoyl phosphate
   ATP + Carbamate <-> ADP + Carbamoyl phosphate  (cytoplasmic)

5. Carbamate => Ammonia + CO2
   Carbamate -> Ammonia + CO2  (cytoplasmic)

Subsystem: Nitrogen metabolism